One subsystem of SiFBA (taritkonuntakiet/dphil-fba-models), a genome-scale metabolic model of an organism or community that the file does not name: 5 reactions.

- 0.35 aATP + 0.65 ATP + L-Glutamate => 0.5 aADP + 0.91 L-GLUTAMATE-5-P_c + 0.5 ADP + 0.76 H+ + 0.09 aL-GLUTAMATE-5-P_c in the cytoplasm. GLUTKIN-RXN:glutamate kinase (EC 2.7.2.11), no gene assigned.
- 0.91 L-GLUTAMATE-5-P_c + 0.09 aL-GLUTAMATE-5-P_c + NADPH + 2.21 H+ => L-GLUTAMATE-GAMMA-SEMIALDEHYDE_c + 0.7 Pi + NADP + 0.3 aPi in the cytoplasm. GLUTSEMIALDEHYDRROG-RXN (EC 1.2.1.41), no gene assigned.
- L-GLUTAMATE-GAMMA-SEMIALDEHYDE_c <=> H2O + L-DELTA1-PYRROLINE-5-CARBOXYLATE_c in the cytoplasm. SPONTPRO-RXN, no gene assigned.
- L-DELTA1-PYRROLINE-5-CARBOXYLATE_c + NADPH + H+ => NADP + L-Proline in the cytoplasm. PYRROLINECARBREDUCT-RXN (EC 1.5.1.2), no gene assigned.
- L-DELTA1-PYRROLINE-5-CARBOXYLATE_c + H+ + NADH => NAD + L-Proline in the cytoplasm. PYRROLINECARBREDUCT-RXN (EC 1.5.1.2), no gene assigned.

Subsystem: proline biosynthesis